Pentose and glucuronate interconversions in Mycobacterium avium subsp paratuberculosis JQ5
Subsystem of AGORA2 Mycobacterium avium subsp paratuberculosis JQ5, a genome-scale metabolic model of Mycobacterium avium subsp paratuberculosis JQ5, version 2.01. It holds 10 reactions and 16 genes.
Reactions are grouped by the subsystem they have in other AGORA2 strains.

reaction | equation | compartment | EC | gene rule | PMID
L-arabinitol:NADP oxidoreductase | L-arabinitol + NADP+ <=> L-arabinose + H+ + NADPH | cytoplasm | 1.1.1.21 | GYW_RS0103780 | -
L-arabinose isomerase | L-arabinose <=> L-Ribulose | cytoplasm | 5.3.1.4 | GYW_RS0112715 | -
GDP-L-galactose phosphorylase | phosphate + GDP-L-galactose <=> D-galactopyranose 1-phosphate + GDP + H+ | cytoplasm | - | WP_003874351.1 | -
Mannonate oxidoreductase | D-Mannonate + NAD+ <=> D-Fructuronate + H+ + NADH | cytoplasm | 1.1.1.57 | GYW_RS0103925 | -
L-ribulose-5-phosphate 3-epimerase | L-Ribulose 5-phosphate <=> L-Xylulose 5-phosphate | cytoplasm | - | WP_003873860.1 or GYW_RS0109095 | -
Rhamnulose-1-phosphate aldolase (xylulose-1-phosphate) | L-Xylulose 1-phosphate => Dihydroxyacetone phosphate + glycolaldehyde | cytoplasm | 4.1.2.19 | GYW_RS0122730 | -
UDP galactose:undecaprenyl-phosphate galactose phosphotransferase | Undecaprenyl phosphate + UDP-D-galactose(2-) <=> alpha-D-Galactosyl-diphosphoundecaprenol + UMP | cytoplasm | - | GYW_RS0103490 | -
UDPglucoseNAD+ oxidoreductase | H2O + 2 NAD+ + UDPglucose <=> 3 H+ + 2 NADH + UDP-D-glucuronate | cytoplasm | 1.1.1.22 | GYW_RS0113320 or WP_029245481.1 or WP_003874688.1 or GYW_RS0120665 | -
UDPglucuronate 4-epimerase | UDP-D-glucuronate <=> UDPgalacturonate | cytoplasm | - | WP_003873207.1 | -
xylose isomerase | aldehydo-D-xylose <=> D-xylulose | cytoplasm | 5.3.1.5 | WP_003874742.1 or GYW_RS0103860 or WP_003872837.1 | -

Genes: GYW_RS0103780, GYW_RS0112715, WP_003874351.1, GYW_RS0103925, WP_003873860.1, GYW_RS0109095, GYW_RS0122730, GYW_RS0103490, GYW_RS0113320, WP_029245481.1, WP_003874688.1, GYW_RS0120665, WP_003873207.1, WP_003874742.1, GYW_RS0103860, WP_003872837.1